1-Acyl-sn-glycero-3-phosphoethanolamine (N-C14:0) metabolism (SMP0693880)

Organism: Thermodesulfovibrio yellowstonii
Category: Metabolite Pathway / Metabolic
Propagated by homology from SMP0653278

Description:
The metabolism of 1-Acyl-sn-glycero-3-phosphoethanolamine compounds represents a tightly coordinated sequence of biosynthetic and degradative processes that connect lipid metabolism with central carbon pathways such as glycolysis. The pathway typically begins with the formation of glycerol 3-phosphate, generated through the NADPH-dependent reduction of dihydroxyacetone phosphate (DHAP) by glycerol-3-phosphate dehydrogenase, linking the lipid pathway to glycolytic intermediates. This glycerol 3-phosphate then serves as a foundational scaffold for phospholipid biosynthesis. In the first acylation step, glycerol-3-phosphate acyltransferase transfers an acyl group from a corresponding acyl-CoA (such as lauroyl-, myristoyl-, or palmitoyl-CoA) to the sn-1 position, producing a lysophosphatidic acid (LysoPA) species. A second acyl chain, typically unsaturated, is added at the sn-2 position by 1-acylglycerol-3-phosphate O-acyltransferase, forming a fully acylated phosphatidic acid (PA). This PA is then activated by CDP-diglyceride synthetase using cytidine triphosphate (CTP) to yield CDP-diacylglycerol (CDP-DG), a key intermediate in the biosynthesis of phospholipids. Through the action of phosphatidylserine synthase, L-serine is incorporated to form phosphatidylserine (PS), which is subsequently decarboxylated by phosphatidylserine decarboxylase to produce phosphatidylethanolamine (PE). This PE can then undergo N-acylation of its ethanolamine headgroup, catalyzed by phospholipase A1, which transfers an additional acyl group (often saturated) from an acyl-CoA to form 1-Acyl-sn-glycero-3-phosphoethanolamine (N-acyl-PE). At this point, the N-acyl-PE molecule may function as a membrane-associated signaling or structural lipid. However, it can also be routed back into central metabolism. Glycerophosphoryl diester phosphodiesterase hydrolyzes the compound to yield 1-acyl-sn-glycerol 3-phosphate, ethanolamine, and a proton. The liberated ethanolamine is further catabolized by ethanolamine ammonia-lyase, which converts it into acetaldehyde and ammonia. Acetaldehyde is then oxidized by acetaldehyde dehydrogenase in the presence of NAD⁺ and Coenzyme A to form acetyl-CoA, a core metabolic intermediate that feeds directly into the TCA cycle or glycolysis via the acetyl-CoA.